Path2Models BMID000000140649: Valine, leucine and isoleucine biosynthesis
Organism: Desulfohalobium retbaense (strain DSM 5692)
24 reactions and 19 genes.
The model assigns no subsystems; reactions are grouped by the KEGG pathway of their KEGG reaction, so a group may be only a fragment of its pathway. Arrows are two-way because the pipeline did not curate directions.

1. R03898, EC 4.2.1.35
   H2O + citraconate(2-) ⇌ D-erythro-3-methylmalate(2-)  (intracellular)
   Genes: Dret_1457 or Dret_1458
   KEGG R03898

2. (2R,3S)-3-methylmalate:NAD+ oxidoreductase, EC 1.1.1.85, 1.1.1.n5
   NADH(2-) + CO(2) + 2-oxobutanoate ⇌ D-erythro-3-methylmalate(2-) + NAD(+)  (intracellular)
   Genes: Dret_1100
   KEGG R00994

3. 3-Isopropylmalate:NAD+ oxidoreductase, EC 1.1.1.85
   H(+) + NADH(2-) + (2S)-2-isopropyl-3-oxosuccinate(2-) ⇌ NAD(+) + (2R,3S)-3-isopropylmalate(2-)  (intracellular)
   Genes: Dret_1100 or MetaCyc_GHRJ_1122_MONOMER
   KEGG R04426

4. 3-Isopropylmalate hydro-lyase, EC 4.2.1.33
   (2R,3S)-3-isopropylmalate(2-) ⇌ 2-isopropylmaleate(2-) + H2O  (intracellular)
   Genes: Dret_1457 or Dret_1458 or MetaCyc_GHRJ_1483_MONOMER or MetaCyc_GHRJ_1484_MONOMER
   KEGG R04001

5. 2-Isopropylmalate hydro-lyase, EC 4.2.1.33
   (2S)-2-isopropylmalate(2-) ⇌ 2-isopropylmaleate(2-) + H2O  (intracellular)
   Genes: Dret_1457 or Dret_1458 or MetaCyc_GHRJ_1483_MONOMER or MetaCyc_GHRJ_1484_MONOMER
   KEGG R03968

6. L-leucine:NAD+ oxidoreductase (deaminating), EC 1.4.1.9
   H(+) + NADH(2-) + NH4(+) + 4-methyl-2-oxopentanoate ⇌ L-leucine zwitterion + H2O + NAD(+)  (intracellular)
   Genes: Dret_0505 or Dret_1107
   KEGG R01088

7. L-Leucine:2-oxoglutarate aminotransferase, EC 2.6.1.42, 2.6.1.6, 2.6.1.67
   4-methyl-2-oxopentanoate + L-glutamate ⇌ L-leucine zwitterion + 2-oxoglutarate  (intracellular)
   Genes: Dret_0505 or Dret_1107 or MetaCyc_GHRJ_509_MONOMER
   KEGG R01090

8. L-Valine:2-oxoglutarate aminotransferase, EC 2.6.1.42, 2.6.1.6
   3-methyl-2-oxobutanoate + L-glutamate ⇌ L-valine zwitterion + 2-oxoglutarate  (intracellular)
   Genes: Dret_0505 or Dret_1107 or MetaCyc_GHRJ_509_MONOMER
   KEGG R01214

9. L-Isoleucine:2-oxoglutarate aminotransferase, EC 2.6.1.42, 2.6.1.67
   2-oxoglutarate + L-isoleucine zwitterion ⇌ (S)-3-methyl-2-oxovalerate + L-glutamate  (intracellular)
   Genes: Dret_0505 or Dret_1107 or MetaCyc_GHRJ_509_MONOMER
   KEGG R02199

10. (R)-2,3-Dihydroxy-3-methylpentanoate hydro-lyase, EC 4.2.1.9
   H2O + (S)-3-methyl-2-oxovalerate ⇌ (2R,3R)-2,3-dihydroxy-3-methylpentanoate  (intracellular)
   Genes: Dret_0009 or MetaCyc_GHRJ_9_MONOMER
   KEGG R05070

11. (R)-2,3-Dihydroxy-3-methylpentanoate:NADP+ oxidoreductase (isomerizing), EC 1.1.1.86
   H(+) + (R)-3-hydroxy-3-methyl-2-oxopentanoate + NADPH ⇌ (2R,3R)-2,3-dihydroxy-3-methylpentanoate + NADP(+)  (intracellular)
   Genes: Dret_1660
   KEGG R05068

12. (R)-2,3-Dihydroxy-3-methylbutanoate:NADP+ oxidoreductase (isomerizing), EC 1.1.1.86
   H(+) + 3-hydroxy-3-methyl-2-oxobutanoate + NADPH ⇌ NADP(+) + 2,3-dihydroxy-3-methylbutanoate  (intracellular)
   Genes: Dret_1660
   KEGG R04440

13. 2,3-Dihydroxy-3-methylbutanoate hydro-lyase, EC 4.2.1.9
   2,3-dihydroxy-3-methylbutanoate ⇌ H2O + 3-methyl-2-oxobutanoate  (intracellular)
   Genes: Dret_0009 or MetaCyc_GHRJ_9_MONOMER
   KEGG R01209, R04441

14. acetyl-CoA:3-methyl-2-oxobutanoate C-acetyltransferase (thioester-hydrolysing, carboxymethyl-forming), EC 2.3.3.13, 4.1.3.12
   H2O + acetyl-CoA(4-) + 3-methyl-2-oxobutanoate ⇌ H(+) + CoA + (2S)-2-isopropylmalate(2-)  (intracellular)
   Genes: Dret_1459 or Dret_1706 or MetaCyc_GHRJ_1485_MONOMER
   KEGG R01213

15. L-Valine:pyruvate aminotransferase, EC 2.6.1.66
   3-methyl-2-oxobutanoate + L-alanine zwitterion ⇌ L-valine zwitterion + pyruvate  (intracellular)
   Genes: Dret_0505 or Dret_1107
   KEGG R01215

16. pyruvate:2-oxobutanoate acetaldehydetransferase (decarboxylating), EC 2.2.1.6, 4.1.3.18
   H(+) + 2-oxobutanoate + pyruvate ⇌ (S)-2-hydroxy-2-ethyl-3-oxobutanoate + CO(2)  (intracellular)
   Genes: Dret_1661 or Dret_1662 or MetaCyc_GHRJ_1689_MONOMER or MetaCyc_GHRJ_1690_MONOMER
   KEGG R08648

17. (S)-2-Aceto-2-hydroxybutanoate:NADP+ oxidoreductase (isomerizing), EC 1.1.1.86, 5.4.99.3
   (S)-2-hydroxy-2-ethyl-3-oxobutanoate ⇌ (R)-3-hydroxy-3-methyl-2-oxopentanoate  (intracellular)
   Genes: Dret_1660
   KEGG R05069

18. pyruvate:pyruvate acetaldehydetransferase (decarboxylating), EC 2.2.1.6, 4.1.3.18
   H(+) + 2 pyruvate ⇌ CO(2) + 2-acetyllactate  (intracellular)
   Genes: Dret_1661 or Dret_1662 or MetaCyc_GHRJ_1689_MONOMER or MetaCyc_GHRJ_1690_MONOMER
   KEGG R00006, R00226

19. 2-Acetolactate methylmutase, EC 1.1.1.86, 5.4.99.3
   3-hydroxy-3-methyl-2-oxobutanoate ⇌ 2-acetyllactate  (intracellular)
   Genes: Dret_1660
   KEGG R03052, R05071

20. R01652, EC 1.1.1.85
   H(+) + (2S)-2-isopropyl-3-oxosuccinate(2-) ⇌ CO(2) + 4-methyl-2-oxopentanoate  (intracellular)
   Genes: Dret_1100
   KEGG R01652

21. L-Valine:NAD+ oxidoreductase(deaminating), EC 1.4.1.23, 1.4.1.9
   H(+) + NADH(2-) + NH4(+) + 3-methyl-2-oxobutanoate ⇌ L-valine zwitterion + H2O + NAD(+)  (intracellular)
   Genes: Dret_0505 or Dret_1107
   KEGG R01434

22. L-Isoleucine:NAD+ oxidoreductase(deaminating), EC 1.4.1.9
   H2O + L-isoleucine zwitterion + NAD(+) ⇌ H(+) + NADH(2-) + NH4(+) + (S)-3-methyl-2-oxovalerate  (intracellular)
   Genes: Dret_0505 or Dret_1107
   KEGG R02196

23. L-threonine ammonia-lyase (2-oxobutanoate-forming), EC 4.3.1.19
   NH4(+) + 2-oxobutanoate ⇌ L-threonine zwitterion  (intracellular)
   KEGG R00996

24. (R)-2-Methylmalate hydro-lyase, EC 4.2.1.35
   H2O + citraconate(2-) ⇌ D-citramalate(2-)  (intracellular)
   Genes: Dret_1457 or Dret_1458
   KEGG R03896